AGORA 1.03 Bordetella hinzii OH87 BAL007II: Ascorbate and aldarate metabolism
Organism: Bordetella hinzii OH87 BAL007II
3 reactions and 3 genes.

1. galactarate dehydratase, EC 4.2.1.42
   D-Galactarate → 5-Dehydro-4-deoxy-D-glucarate + H2O  (cytosol)
   Genes: g.240068.CDS.2834 or g.240068.CDS.1431

2. 5-dehydro-4-deoxyglucarate aldolase, EC 4.1.2.20
   5-Dehydro-4-deoxy-D-glucarate → 2-Hydroxy-3-oxopropanoate + pyruvate  (cytosol)
   Genes: g.240068.CDS.4164

3. 2-dehydro-3-deoxyglucarate aldolase (EC 4.1.2.20)
   2-Hydroxy-3-oxopropanoate + pyruvate ⇌ 2-Dehydro-3-deoxy-D-glucarate  (cytosol)
   Genes: g.240068.CDS.4164

Genes: g.240068.CDS.4164, g.240068.CDS.2834, g.240068.CDS.1431